Lactobacillus reuteri strain 111f (Tjmoutinho/Lactobacillus): Ubiquinone and other terpenoid-quinone biosynthesis
Organism: Limosilactobacillus reuteri
10 reactions and 5 genes.
The model file names no subsystems; reactions are grouped by the subsystem or pathway that their identifiers have in BiGG, VMH, KEGG or MetaCyc, so a group may be only a fragment of its pathway.

1. L-Tyrosine:2-oxoglutarate aminotransferase (rxn00527_c), EC 2.6.1.1, 2.6.1.5, 2.6.1.57
   2-Oxoglutarate + L-Tyrosine <-> L-Glutamate + p-hydroxyphenylpyruvate  (cytosol)
   Genes: 1598_._334_._peg_._286 or 1598_._334_._peg_._77

2. (1R,6R)-6-hydroxy-2-succinylcyclohexa-2,4-diene-1-carboxylate hydrolyase (2-succinylbenzoate-forming) (rxn02832_c), EC 4.2.1.113
   SHCHC -> H2O + Succinylbenzoate  (cytosol)
   Genes: 1598_._334_._peg_._529

3. O-Succinylbenzoate:CoA ligase (AMP-forming) (rxn02831_c), EC 6.2.1.26
   ATP + CoA + Succinylbenzoate -> PPi + AMP + H+ + Succinylbenzoyl-CoA  (cytosol)
   Genes: 1598_._334_._peg_._755

4. 4-(2-carboxyphenyl)-4-oxobutanoyl-CoA dehydratase (cyclizing) (rxn05024_c), EC 4.1.3.36
   H+ + Succinylbenzoyl-CoA -> H2O + 1,4-Dihydroxy-2-naphthoyl-CoA  (cytosol)
   Genes: 1598_._334_._peg_._754

5. S-adenosyl-L-methionine:3-(all-trans-octaprenyl)benzene-1,2-diol 2-O-methyltransferase (rxn03395_c), EC 2.1.1.222
   S-Adenosyl-L-methionine + 2-Octaprenyl-6-hydroxyphenol -> S-Adenosyl-homocysteine + H+ + 2-Octaprenyl-6-methoxyphenol  (cytosol)

6. rxn03397_c, EC 2.1.1.201
   S-Adenosyl-L-methionine + 2-Octaprenyl-6-methoxy-1,4-benzoquinone -> S-Adenosyl-homocysteine + H+ + 2-Octaprenyl-3-methyl-6-methoxy-1,4-benzoquinone  (cytosol)

7. 2-Octaprenyl-3-methyl-6-methoxy-1,4-benzoquinone ,NADPH2:oxygen oxidoreductase (rxn04139_c), EC 1.14.13.-
   NADPH + O2 + H+ + 2-Octaprenyl-3-methyl-6-methoxy-1,4-benzoquinone -> H2O + NADP + 2-Octaprenyl-3-methyl-5-hydroxy-6-methoxy-1,4-benzoquinone  (cytosol)

8. 3-demethylubiquinone-9 3-o-methyltransferase (rxn11946_c), EC 2.1.1.64
   S-Adenosyl-L-methionine + 2-Octaprenyl-3-methyl-5-hydroxy-6-methoxy-1,4-benzoquinone -> S-Adenosyl-homocysteine + H+ + Ubiquinone-8  (cytosol)

9. all-trans-octaprenyl-diphosphate:4-hydroxybenzoate 3-octaprenyltransferase (rxn03893_c), EC 2.5.1.-, 2.5.1.39
   4-Hydroxybenzoate + Farnesylfarnesylgeraniol -> PPi + H+ + 3-Octaprenyl-4-hydroxybenzoate  (cytosol)

10. 3-octaprenyl-4-hydroxybenzoate carboxy-lyase (rxn03393_c), EC 4.1.1.-
   H+ + 3-Octaprenyl-4-hydroxybenzoate -> CO2 + 2-Octaprenylphenol  (cytosol)